3B05 (sirno/niche_expansion_data): Methylglyoxal Metabolism
Organism: an organism or community that the file does not name
6 reactions and 8 genes.
The model file names no subsystems; reactions are grouped by the subsystem or pathway that their identifiers have in BiGG, VMH, KEGG or MetaCyc, so a group may be only a fragment of its pathway.

reaction | equation | compartment | EC | gene rule | PMID
MGSA: Methylglyoxal synthase | Dihydroxyacetone phosphate -> Methylglyoxal + Phosphate | cytosol | 4.2.3.3 | SEED_fig_75687_3_peg_1273 or SEED_fig_75687_3_peg_84 (can also be spontaneous) | -
ALR2: Aldose reductase (methylglyoxal) | H+ + Methylglyoxal + NADPH -> Acetol + NADP+ | cytosol | 1.1.1.- | - | -
LALDO2x: D-Lactaldehyde:NAD+ 1-oxidoreductase | H+ + Methylglyoxal + NADH -> D-Lactaldehyde + NAD+ | cytosol | 1.1.1.79 | SEED_fig_75687_3_peg_2191 | -
LCARR: Lacaldehyde reductase (R-propane-1,2-diol forming) | H+ + D-Lactaldehyde + NADH <-> (R)-Propane-1,2-diol + NAD+ | cytosol | 1.1.1.77 | SEED_fig_75687_3_peg_3274 | -
LGTHL: Lactoylglutathione lyase | Reduced glutathione + Methylglyoxal -> (R)-S-Lactoylglutathione | cytosol | 4.4.1.5 | SEED_fig_75687_3_peg_1774 or SEED_fig_75687_3_peg_880 | -
GLYOX: Hydroxyacylglutathione hydrolase | H2O + (R)-S-Lactoylglutathione -> Reduced glutathione + H+ + D-Lactate | cytosol | 3.1.2.6 | SEED_fig_75687_3_peg_1462 or SEED_fig_75687_3_peg_3390 | -